One carbon pool by folate in Chloroflexus aurantiacus (strain ATCC 29366 / DSM 635 / J-10-fl)
Subsystem of Path2Models BMID000000140966, a genome-scale metabolic model of Chloroflexus aurantiacus (strain ATCC 29366 / DSM 635 / J-10-fl). It holds 22 reactions and 20 genes.
The model assigns no subsystems; reactions are grouped by the KEGG pathway of their KEGG reaction, so a group may be only a fragment of its pathway. Arrows are two-way because the pipeline did not curate directions.

1. 5,10-Methylenetetrahydrofolate:glycine hydroxymethyltransferase, EC 2.1.2.1
   (6R)-5,10-methylenetetrahydrofolate + H2O + glycine ⇌ L-serine + (6S)-5,6,7,8-tetrahydrofolate  (intracellular)
   Genes: Caur_2543 or Caur_2612 or Caur_3497 or MetaCyc_GIXU_2586_MONOMER

2. 10-Formyltetrahydrofolate:5'-phosphoribosylglycinamide formyltransferase, EC 2.1.2.2
   H(+) + N(2)-formyl-N(1)-(5-phospho-D-ribosyl)glycinamide(2-) + (6S)-5,6,7,8-tetrahydrofolate ⇌ 10-formyltetrahydrofolate(2-) + N(1)-(5-phospho-D-ribosyl)glycinamide(1-)  (intracellular)
   Genes: Caur_0630 or Caur_2058 or Caur_2634 or MetaCyc_GIXU_638_MONOMER

3. 10-Formyltetrahydrofolate:5'-phosphoribosyl-5-amino-4-imidazolecarboxamide formyltransferase, EC 2.1.2.3
   10-formyltetrahydrofolate(2-) + 5-amino-1-(5-phospho-D-ribosyl)imidazole-4-carboxamide(2-) ⇌ 5-formamido-1-(5-phospho-D-ribosyl)imidazole-4-carboxamide(2-) + (6S)-5,6,7,8-tetrahydrofolate  (intracellular)
   Genes: Caur_2058 or Caur_0630 or Caur_2634 or MetaCyc_GIXU_2088_MONOMER

4. S-aminomethyldihydrolipoylprotein:(6S)-tetrahydrofolate aminomethyltransferase (ammonia-forming), EC 2.1.2.10
   NH4(+) + dihydrolipoylprotein + (6R)-5,10-methylenetetrahydrofolate ⇌ (6S)-5,6,7,8-tetrahydrofolate + S(8)-aminomethyldihydrolipoylprotein  (intracellular)
   Genes: Caur_2612 or Caur_3497 or Caur_2543

5. 5-Methyltetrahydrofolate:L-homocysteine S-methyltransferase, EC 2.1.1.13, 2.1.1.14
   L-methionine zwitterion + (6S)-5,6,7,8-tetrahydrofolate ⇌ homocysteine zwitterion + 5-methyltetrahydrofolate(2-)  (intracellular)
   Genes: Caur_3914 or Caur_3087 or MetaCyc_GIXU_3970_MONOMER

6. 5-methyltetrahydrofolate:NADP+ oxidoreductase, EC 1.5.1.20, 1.7.99.5
   H(+) + (6R)-5,10-methylenetetrahydrofolate + NADPH ⇌ 5-methyltetrahydrofolate(2-) + NADP(+)  (intracellular)
   Genes: Caur_1457

7. 5-methyltetrahydrofolate:NAD+ oxidoreductase, EC 1.5.1.20
   H(+) + NADH(2-) + (6R)-5,10-methylenetetrahydrofolate ⇌ 5-methyltetrahydrofolate(2-) + NAD(+)  (intracellular)
   Genes: Caur_1457 or MetaCyc_GIXU_1478_MONOMER

8. 5-methyltetrahydrofolate:ferredoxin oxidoreductase, EC 1.5.7.1
   2 H(+) + 2 reduced ferredoxin + (6R)-5,10-methylenetetrahydrofolate ⇌ 2 oxidized ferredoxin + 5-methyltetrahydrofolate(2-)  (intracellular)
   Genes: Caur_1457 or MetaCyc_GIXU_1478_MONOMER

9. Trimethylsulfonium:tetrahydrofolate N-methyltransferase, EC 2.1.1.19
   H(+) + 5-methyltetrahydrofolate(2-) + dimethyl sulfide ⇌ trimethylsulfonium + (6S)-5,6,7,8-tetrahydrofolate  (intracellular)

10. R04326, EC 2.1.2.2
   H2O + N(1)-(5-phospho-D-ribosyl)glycinamide(1-) + (6R)-5,10-methenyltetrahydrofolate ⇌ 2 H(+) + N(2)-formyl-N(1)-(5-phospho-D-ribosyl)glycinamide(2-) + (6S)-5,6,7,8-tetrahydrofolate  (intracellular)
   Genes: Caur_0630

11. 10-Formyltetrahydrofolate:L-methionyl-tRNA N-formyltransferase, EC 2.1.2.9
   (6S)-5,6,7,8-tetrahydrofolate + N-formylmethionyl-tRNA(fMet) ⇌ 10-formyltetrahydrofolate(2-) + Met-tRNA(Met)  (intracellular)
   Genes: Caur_0033

12. 5,10-Methenyltetrahydrofolate 5-hydrolase (decyclizing), EC 3.5.4.9, 6.3.4.3
   H2O + (6R)-5,10-methenyltetrahydrofolate ⇌ H(+) + 10-formyltetrahydrofolate(2-)  (intracellular)
   Genes: Caur_3281 or MetaCyc_GIXU_3329_MONOMER

13. Formate:tetrahydrofolate ligase (ADP-forming), EC 3.5.4.9, 6.3.4.3
   ATP + formate + (6S)-5,6,7,8-tetrahydrofolate ⇌ 10-formyltetrahydrofolate(2-) + ADP + phosphate  (intracellular)
   Genes: Caur_2634 or Caur_0630 or Caur_2058 or MetaCyc_GIXU_2679_MONOMER

14. 10-Formyltetrahydrofolate amidohydrolase, EC 3.5.1.10
   H2O + 10-formyltetrahydrofolate(2-) ⇌ H(+) + formate + (6S)-5,6,7,8-tetrahydrofolate  (intracellular)

15. 5,10-Methylenetetrahydrofolate:D-alanine 2-hydroxymethyltransferase, EC 2.1.2.7
   D-alanine zwitterion + (6R)-5,10-methylenetetrahydrofolate + H2O ⇌ 2-methylserine zwitterion + (6S)-5,6,7,8-tetrahydrofolate  (intracellular)
   Genes: Caur_2543 or Caur_2612 or Caur_3497

16. 5,10-methylenetetrahydrofolate,NADPH:dUMP C-methyltransferase, EC 2.1.1.148
   H(+) + (6R)-5,10-methylenetetrahydrofolate + dUMP + NADPH ⇌ dTMP + NADP(+) + (6S)-5,6,7,8-tetrahydrofolate  (intracellular)
   Genes: MetaCyc_GIXU_357_MONOMER

17. 5,10-Methylenetetrahydrofolate:dUMP C-methyltransferase, EC 2.1.1.45
   (6R)-5,10-methylenetetrahydrofolate + dUMP ⇌ dTMP + dihydrofolate(2-)  (intracellular)

18. 5,6,7,8-tetrahydrofolate:NADP+ oxidoreductase, EC 1.5.1.3
   H(+) + dihydrofolate(2-) + NADPH ⇌ NADP(+) + (6S)-5,6,7,8-tetrahydrofolate  (intracellular)

19. 5,10-methylenetetrahydrofolate:NADP+ oxidoreductase, EC 1.5.1.5
   (6R)-5,10-methylenetetrahydrofolate + NADP(+) ⇌ (6R)-5,10-methenyltetrahydrofolate + NADPH  (intracellular)
   Genes: Caur_3281 or MetaCyc_GIXU_3329_MONOMER

20. 5-Formyltetrahydrofolate cyclo-ligase (ADP-forming), EC 6.3.3.2
   H(+) + ATP + 5-Formyltetrahydrofolate ⇌ H(+) + (6R)-5,10-methenyltetrahydrofolate + ADP + phosphate  (intracellular)
   Genes: Caur_2482

21. S-Aminomethyldihydrolipoylprotein:(6S)-tetrahydrofolate aminomethyltransferase (ammonia-forming), EC 2.1.2.10
   H2O + (6R)-5,10-methenyltetrahydrofolate ⇌ H(+) + 5-Formyltetrahydrofolate  (intracellular)
   Genes: Caur_2612 or Caur_3497

22. 5,10-methylenetetrahydrofolate:NAD+ oxidoreductase, EC 1.5.1.15, 1.5.1.5
   (6R)-5,10-methylenetetrahydrofolate + NAD(+) ⇌ NADH(2-) + (6R)-5,10-methenyltetrahydrofolate  (intracellular)
   Genes: Caur_3281 or MetaCyc_GIXU_3329_MONOMER